One subsystem of Path2Models BMID000000140210, a genome-scale metabolic model of Streptomyces scabies (strain 87.22): 3 reactions and 8 genes.
The model assigns no subsystems; reactions are grouped by the KEGG pathway of their KEGG reaction, so a group may be only a fragment of its pathway. Arrows are two-way because the pipeline did not curate directions.

1. retinol:NAD+ oxidoreductase, EC 1.1.1.1, 1.1.1.105
   H(+) + NADH(2-) + retinal <=> all-trans-retinol + NAD(+)  (intracellular)
   Genes: SCAB_10681 or SCAB_51631 or SCAB_58841 or SCAB_65591 or SCAB_72641

2. retinol: NADP+ oxidoreductase, EC 1.1.1.-, 1.1.1.105, 1.1.1.300
   H(+) + retinal + NADPH <=> all-trans-retinol + NADP(+)  (intracellular)
   Genes: SCAB_10681 or SCAB_51631 or SCAB_58841 or SCAB_65591 or SCAB_72641

3. retinyl-palmitate palmitohydrolase, EC 3.1.1.-, 3.1.1.1, 3.1.1.13, 3.1.1.21, 3.1.1.3, 3.1.1.64
   H2O + all-trans-retinyl palmitate <=> H(+) + palmitate + all-trans-retinol  (intracellular)
   Genes: MetaCyc_GJ76_1860_MONOMER or MetaCyc_GJ76_2171_MONOMER or MetaCyc_GJ76_8607_MONOMER

Genes: SCAB_10681, SCAB_51631, SCAB_58841, SCAB_65591, SCAB_72641, MetaCyc_GJ76_1860_MONOMER, MetaCyc_GJ76_2171_MONOMER, MetaCyc_GJ76_8607_MONOMER

Subsystem: Retinol metabolism